A KEGG organism pathway
Organism: Legionella pneumophila 2300/99 Alcoy (serogroup 1) (Prokaryotes > Bacteria > other Gammaproteobacteria > Legionella)
The steps and any description are KEGG's general ones. This genome's genes are matched to them by orthology.

Reaction sequence 1:
1. alpha-D-Glucose => alpha-D-Glucose 6-phosphate. ATP + alpha-D-Glucose <=> ADP + alpha-D-Glucose 6-phosphate (R01786, EC 2.7.1.2). Catalysed by glucokinase: glk (lpa_00654).
2. alpha-D-Glucose 6-phosphate <=> D-Fructose 6-phosphate (R13199, EC 5.3.1.9). Catalysed by glucose-6-phosphate isomerase: pgi (lpa_01167).
3. D-Fructose 6-phosphate => D-Fructose 1,6-bisphosphate. ATP + D-Fructose 6-phosphate <=> ADP + D-Fructose 1,6-bisphosphate (R00756, EC 2.7.1.11). Catalysed by ATP-dependent phosphofructokinase / diphosphate-dependent phosphofructokinase: pfkA (lpa_02768).
4. D-Fructose 1,6-bisphosphate <=> Glycerone phosphate + D-Glyceraldehyde 3-phosphate (R01068, EC 4.1.2.13). Catalysed by fructose-bisphosphate aldolase, class I: lpa_00720.
5. Glycerone phosphate <=> D-Glyceraldehyde 3-phosphate. D-Glyceraldehyde 3-phosphate <=> Glycerone phosphate (R01015, EC 5.3.1.1). Catalysed by triosephosphate isomerase (TIM): tpiA (lpa_04062).
6. D-Glyceraldehyde 3-phosphate <=> 3-Phospho-D-glyceroyl phosphate. D-Glyceraldehyde 3-phosphate + Orthophosphate + NAD+ <=> 3-Phospho-D-glyceroyl phosphate + NADH + H+ (R01061, EC 1.2.1.12). Catalysed by glyceraldehyde 3-phosphate dehydrogenase (phosphorylating): gapA (lpa_00210).
7. 3-Phospho-D-glyceroyl phosphate <=> 3-Phospho-D-glycerate. ATP + 3-Phospho-D-glycerate <=> ADP + 3-Phospho-D-glyceroyl phosphate (R01512, EC 2.7.2.3). Catalysed by phosphoglycerate kinase: pgk (lpa_00207).
8. 3-Phospho-D-glycerate <=> 2-Phospho-D-glycerate. 2-Phospho-D-glycerate <=> 3-Phospho-D-glycerate (R01518, EC 5.4.2.12). Catalysed by 2,3-bisphosphoglycerate-independent phosphoglycerate mutase: gpmI (lpa_00757).
9. 2-Phospho-D-glycerate <=> Phosphoenolpyruvate. 2-Phospho-D-glycerate <=> Phosphoenolpyruvate + H2O (R00658, EC 4.2.1.11). Catalysed by enolase 1/2/3: eno (lpa_02974).
10. Phosphoenolpyruvate => Pyruvate. ATP + Pyruvate <=> ADP + Phosphoenolpyruvate (R00200, EC 2.7.1.40). Catalysed by pyruvate kinase: pykF (lpa_00206).

Reaction sequence 2:
1. Pyruvate + Thiamin diphosphate => 2-(alpha-Hydroxyethyl)thiamine diphosphate. Pyruvate + Thiamin diphosphate <=> 2-(alpha-Hydroxyethyl)thiamine diphosphate + CO2 (R00014, EC 1.2.4.1, 4.1.1.1). Catalysed by pyruvate dehydrogenase E1 component: aceE (lpa_02196); pyruvate decarboxylase: lpa_01798.
2. 2-(alpha-Hydroxyethyl)thiamine diphosphate + Enzyme N6-(lipoyl)lysine <=> [Dihydrolipoyllysine-residue acetyltransferase] S-acetyldihydrolipoyllysine + Thiamin diphosphate (R03270, EC 1.2.4.1). Catalysed by pyruvate dehydrogenase E1 component: aceE.
3. [Dihydrolipoyllysine-residue acetyltransferase] S-acetyldihydrolipoyllysine <=> Acetyl-CoA + Enzyme N6-(dihydrolipoyl)lysine. Acetyl-CoA + Enzyme N6-(dihydrolipoyl)lysine <=> CoA + [Dihydrolipoyllysine-residue acetyltransferase] S-acetyldihydrolipoyllysine (R02569, EC 2.3.1.12). Catalysed by pyruvate dehydrogenase E2 component (dihydrolipoyllysine-residue acetyltransferase): aceF (lpa_02195).
Alternative to steps 1-3: Pyruvate => Acetyl-CoA. Pyruvate + CoA + NAD+ <=> Acetyl-CoA + CO2 + NADH + H+ (R00209, EC 1.2.1.104). Catalysed by pyruvate dehydrogenase E1 component: aceE; dihydrolipoyl dehydrogenase: lpdA (lpa_02193); pyruvate dehydrogenase E2 component (dihydrolipoyllysine-residue acetyltransferase): aceF. Alternatively: 2 Reduced ferredoxin + Acetyl-CoA + CO2 + 2 H+ <=> 2 Oxidized ferredoxin + Pyruvate + CoA (R01196, EC 1.2.7.11). Catalysed by 2-oxoglutarate/2-oxoacid ferredoxin oxidoreductase subunit alpha: porA (lpa_01426); 2-oxoglutarate/2-oxoacid ferredoxin oxidoreductase subunit beta: lpa_01427.
4. Enzyme N6-(dihydrolipoyl)lysine <=> Enzyme N6-(lipoyl)lysine. Enzyme N6-(dihydrolipoyl)lysine + NAD+ <=> Enzyme N6-(lipoyl)lysine + NADH + H+ (R07618, EC 1.8.1.4). Catalysed by dihydrolipoyl dehydrogenase: lpdA.

Further reactions:
beta-D-Glucose => beta-D-Glucose 6-phosphate. ATP + beta-D-Glucose <=> ADP + beta-D-Glucose 6-phosphate (R01600, EC 2.7.1.2). Catalysed by glucokinase: glk.
alpha-D-Glucose 6-phosphate <=> beta-D-Glucose 6-phosphate (R02739, EC 5.3.1.9). Catalysed by glucose-6-phosphate isomerase: pgi.
alpha-D-Glucose 6-phosphate <=> beta-D-Fructose 6-phosphate (R02740, EC 5.3.1.9). Catalysed by glucose-6-phosphate isomerase: pgi.
D-Fructose 6-phosphate <=> D-Fructose 1,6-bisphosphate. Diphosphate + D-Fructose 6-phosphate <=> Orthophosphate + D-Fructose 1,6-bisphosphate (R00764, EC 2.7.1.90). Catalysed by ATP-dependent phosphofructokinase / diphosphate-dependent phosphofructokinase: pfkA.
Pyruvate <=> Phosphoenolpyruvate. ATP + Pyruvate + H2O <=> AMP + Phosphoenolpyruvate + Orthophosphate (R00199, EC 2.7.9.2). Catalysed by pyruvate, water dikinase: lpa_01225.
Acetate => Acetyl-CoA. ATP + Acetate + CoA <=> AMP + Diphosphate + Acetyl-CoA (R00235, EC 6.2.1.1). Catalysed by acetyl-CoA synthetase: acs (lpa_00186).
2-(alpha-Hydroxyethyl)thiamine diphosphate => Acetaldehyde. Acetaldehyde + Thiamin diphosphate <=> 2-(alpha-Hydroxyethyl)thiamine diphosphate (R00755, EC 4.1.1.1). Catalysed by pyruvate decarboxylase: lpa_01798.
Ethanol <=> Acetaldehyde. Ethanol + NADP+ <=> Acetaldehyde + NADPH + H+ (R00746, EC 1.1.1.2). Catalysed by alcohol dehydrogenase (NADP+): adhP (lpa_00960).
Ethanol <=> Acetaldehyde. Ethanol + NAD+ <=> Acetaldehyde + NADH + H+ (R00754, EC 1.1.1.1). Catalysed by alcohol dehydrogenase, propanol-preferring: adhP (lpa_03633).

The pathway described above: Glycolysis / Gluconeogenesis - Legionella pneumophila 2300/99 Alcoy (serogroup 1)
KEGG pathway lpa00010
Class: Metabolism > Carbohydrate metabolism

Glycolysis is the process of converting glucose into pyruvate and generating small amounts of ATP (energy) and NADH (reducing power). It is a central pathway that produces important precursor metabolites: six-carbon compounds of glucose-6P and fructose-6P and three-carbon compounds of glycerone-P, glyceraldehyde-3P, glycerate-3P, phosphoenolpyruvate, and pyruvate. Acetyl-CoA, another important precursor metabolite, is produced by oxidative decarboxylation of pyruvate. When the enzyme genes of this pathway are examined in completely sequenced genomes, the reaction steps of three-carbon compounds from glycerone-P to pyruvate form a conserved core module, which is found in almost all organisms and which sometimes contains operon structures in bacterial genomes. Gluconeogenesis is a synthesis pathway of glucose from noncarbohydrate precursors. It is essentially a reversal of glycolysis with minor variations of alternative paths.

Modules complete in this genome:
Glycolysis, core module involving three-carbon compounds (M00002)
Glycolysis (Embden-Meyerhof pathway), glucose => pyruvate (M00001)
Pyruvate oxidation, pyruvate => acetyl-CoA (M00307)
